Vitamin B6 metabolism - Salmonella enterica subsp. enterica serovar Typhimurium T000240
KEGG pathway sem00750
Organism: Salmonella enterica subsp. enterica serovar Typhimurium T000240 (Prokaryotes > Bacteria > Enterobacteria > Salmonella)
The steps and any description are KEGG's general ones. This genome's genes are matched to them by orthology.
Class: Metabolism > Metabolism of cofactors and vitamins

## Pyridoxal phosphate biosynthesis, erythrose-4P => pyridoxal-P (module M00124, complete in this genome)
1) D-Erythrose 4-phosphate <=> 4-Phospho-D-erythronate. D-Erythrose 4-phosphate + NAD+ + H2O <=> 4-Phospho-D-erythronate + NADH + H+ (R01825, EC 1.2.1.72). Catalysed by D-erythrose 4-phosphate dehydrogenase: STMDT12_C31230.
2) 4-Phospho-D-erythronate <=> 2-Oxo-3-hydroxy-4-phosphobutanoate. 4-Phospho-D-erythronate + NAD+ <=> 2-Oxo-3-hydroxy-4-phosphobutanoate + NADH + H+ (R04210, EC 1.1.1.290). Catalysed by erythronate-4-phosphate dehydrogenase: STMDT12_C23920.
3) 2-Oxo-3-hydroxy-4-phosphobutanoate <=> O-Phospho-4-hydroxy-L-threonine. O-Phospho-4-hydroxy-L-threonine + 2-Oxoglutarate <=> 2-Oxo-3-hydroxy-4-phosphobutanoate + L-Glutamate (R05085, EC 2.6.1.52). Catalysed by phosphoserine aminotransferase: STMDT12_C09940.
4) O-Phospho-4-hydroxy-L-threonine => 2-Amino-3-oxo-4-phosphonooxybutyrate. O-Phospho-4-hydroxy-L-threonine + NAD+ <=> 2-Amino-3-oxo-4-phosphonooxybutyrate + NADH + H+ (R05681, EC 1.1.1.262). Catalysed by 4-hydroxythreonine-4-phosphate dehydrogenase: pdxA1 (STMDT12_C00920).
5) 2-Amino-3-oxo-4-phosphonooxybutyrate => 3-Amino-2-oxopropyl phosphate. 2-Amino-3-oxo-4-phosphonooxybutyrate <=> 3-Amino-2-oxopropyl phosphate + CO2 (R07406, EC 1.1.1.262). Catalysed by 4-hydroxythreonine-4-phosphate dehydrogenase: pdxA1.
6) 3-Amino-2-oxopropyl phosphate => Pyridoxine phosphate. 3-Amino-2-oxopropyl phosphate + 1-Deoxy-D-xylulose 5-phosphate <=> Pyridoxine phosphate + Orthophosphate + 2 H2O (R05838, EC 2.6.99.2). Catalysed by pyridoxine 5-phosphate synthase: STMDT12_C25980.
7) Pyridoxine phosphate => Pyridoxal phosphate. Pyridoxine phosphate + Oxygen <=> Hydrogen peroxide + Pyridoxal phosphate (R00278, EC 1.4.3.5). Catalysed by pyridoxamine 5'-phosphate oxidase: STMDT12_C14620.

## Further reactions
- O-Phospho-4-hydroxy-L-threonine => 4-Hydroxy-L-threonine. O-Phospho-4-hydroxy-L-threonine + H2O <=> 4-Hydroxy-L-threonine + Orthophosphate (R05086, EC 4.2.3.1). Catalysed by threonine synthase: STMDT12_C00030.
- Pyridoxal => Pyridoxal phosphate. ATP + Pyridoxal <=> ADP + Pyridoxal phosphate (R00174, EC 2.7.1.35). Catalysed by pyridoxine kinase: STMDT12_C14640, pdxK (STMDT12_C24540).
- Pyridoxal phosphate => Pyridoxal. Pyridoxal phosphate + H2O <=> Pyridoxal + Orthophosphate (R00173, EC 3.1.3.74). Catalysed by pyridoxal phosphatase: STMDT12_C08370; sugar-phosphatase / pyridoxal phosphatase: STMDT12_C41110.
- Pyridoxine <=> Pyridoxal. Pyridoxine + Oxygen <=> Pyridoxal + Hydrogen peroxide (R01711, EC 1.4.3.5). Catalysed by pyridoxamine 5'-phosphate oxidase: STMDT12_C14620.
- Pyridoxine => Pyridoxine phosphate. ATP + Pyridoxine <=> ADP + Pyridoxine phosphate (R01909, EC 2.7.1.35). Catalysed by pyridoxine kinase: STMDT12_C14640, pdxK.
- Pyridoxine phosphate => Pyridoxine. Pyridoxine + Orthophosphate <=> Pyridoxine phosphate + H2O (R01911, EC 3.1.3.74). Catalysed by sugar-phosphatase / pyridoxal phosphatase: STMDT12_C41110.
- Pyridoxamine phosphate => Pyridoxal phosphate. Pyridoxamine phosphate + H2O + Oxygen <=> Pyridoxal phosphate + Ammonia + Hydrogen peroxide (R00277, EC 1.4.3.5). Catalysed by pyridoxamine 5'-phosphate oxidase: STMDT12_C14620.
- Pyridoxamine <=> Pyridoxal. Pyridoxamine + H2O + Oxygen <=> Pyridoxal + Ammonia + Hydrogen peroxide (R01710, EC 1.4.3.5). Catalysed by pyridoxamine 5'-phosphate oxidase: STMDT12_C14620.
- Pyridoxamine => Pyridoxamine phosphate. ATP + Pyridoxamine <=> ADP + Pyridoxamine phosphate (R02493, EC 2.7.1.35). Catalysed by pyridoxine kinase: STMDT12_C14640, pdxK.

## Modules complete in this genome
- Pyridoxal phosphate biosynthesis, erythrose-4P => pyridoxal-P (M00124)
